Generic genome-scale metabolic model of Homo sapiens (saracardoso/Metabolic_Models): Transport reactions (part 19 of 20)
Organism: Homo sapiens
4035 reactions and 586 genes.

3679. HMR_6257
   reverse triiodthyronine [cytosol] <-> reverse triiodthyronine [extracellular]
   Genes: SLCO4A1 or SLCO1B1 or SLCO1C1
   Evidence: PMID 12883891, 12856180, 11023036, 1554704, 18021224, 4553030, 793184, 8725559, 8781017, 12739169
   MetaNetX MNXR106237

3680. HMR_6259
   prostaglandin A1 [cytosol] <-> prostaglandin A1 [extracellular]
   Genes: SLC22A10
   Evidence: PMID 12883891, 12856180, 11023036, 1554704, 18021224, 4553030, 793184, 8725559, 8781017, 12739169
   MetaNetX MNXR106238

3681. HMR_6261
   prostaglandin B1 [cytosol] <-> prostaglandin B1 [extracellular]
   Genes: SLC22A10
   Evidence: PMID 12883891, 12856180, 11023036, 1554704, 18021224, 4553030, 793184, 8725559, 8781017, 12739169
   MetaNetX MNXR106240

3682. HMR_6262
   prostaglandin B2 [cytosol] <-> prostaglandin B2 [extracellular]
   Genes: SLC22A10
   Evidence: PMID 12883891, 12856180, 11023036, 1554704, 18021224, 4553030, 793184, 8725559, 8781017, 12739169
   MetaNetX MNXR106241

3683. HMR_6263
   prostaglandin C1 [cytosol] <-> prostaglandin C1 [extracellular]
   Genes: SLC22A10
   Evidence: PMID 12883891, 12856180, 11023036, 1554704, 18021224, 4553030, 793184, 8725559, 8781017, 12739169
   MetaNetX MNXR106242

3684. HMR_6264
   prostaglandin C2 [cytosol] <-> prostaglandin C2 [extracellular]
   Genes: SLC22A10
   Evidence: PMID 12883891, 12856180, 11023036, 1554704, 18021224, 4553030, 793184, 8725559, 8781017, 12739169
   MetaNetX MNXR106243

3685. HMR_6265
   prostaglandin D1 [cytosol] <-> prostaglandin D1 [extracellular]
   Genes: SLC22A10
   Evidence: PMID 12883891, 12856180, 11023036, 1554704, 18021224, 4553030, 793184, 8725559, 8781017, 12739169
   MetaNetX MNXR106244

3686. HMR_6354
   deoxyinosine [extracellular] + Na+ [extracellular] -> deoxyinosine [cytosol] + Na+ [cytosol]
   Genes: SLC28A2 or SLC28A3
   Evidence: PMID 12856181, 10772724
   MetaNetX MNXR106296

3687. HMR_6369
   deoxyinosine [cytosol] -> deoxyinosine [extracellular]
   Genes: SLC29A1 or SLC29A2
   Evidence: PMID 12838422, 12006583, 14747464, 16595656, 17187757, 17279066, 7479738
   MetaNetX MNXR97466

3688. HMR 6365
   deoxyinosine [extracellular] + 2 Na+ [extracellular] -> deoxyinosine [cytosol] + 2 Na+ [cytosol]
   Genes: SLC28A3
   Evidence: PMID 12856181

3689. HMR_6392
   ATP [cytosol] + H2O [cytosol] + sulfotaurolithocholate [cytosol] -> ADP [cytosol] + H+ [cytosol] + Pi [cytosol] + sulfotaurolithocholate [extracellular]
   Genes: ABCC1
   Evidence: PMID 17404808
   MetaNetX MNXR106316

3690. HMR 9621
   Na+ [extracellular] + sulfotaurolithocholate [extracellular] -> Na+ [cytosol] + sulfotaurolithocholate [cytosol]
   Genes: SLC10A6

3691. HMR_6991
   nitrite [cytosol] <-> nitrite [extracellular]

3692. Nitrite Dioxide Transport, Assumed Diffusion
   H+ [extracellular] + nitrite [extracellular] <-> H+ [cytosol] + nitrite [cytosol]
   MetaNetX MNXR101984

3693. HMR_7629, EC 3.6.3.8
   ATP [cytosol] + 2 Ca2+ [cytosol] + H2O [cytosol] -> ADP [cytosol] + 2 Ca2+ [extracellular] + H+ [cytosol] + Pi [cytosol]
   Genes: ATP2C1 or ATP2B4 or ATP2C2 or ATP2B3 or ATP2B1 or ATP2A3 or ATP2B2 or ATP2A2 or ATP2A1
   MetaNetX MNXR96438

3694. Na+/Ca2+-NH4+ Antiport
   Ca2+ [extracellular] + 4 Na+ [cytosol] + NH4+ [extracellular] <-> Ca2+ [cytosol] + 4 Na+ [extracellular] + NH4+ [cytosol]
   Genes: SLC24A1 or SLC24A2
   Evidence: PMID 10484410, 10662833, 11294880, 12379639, 14770312, 9478004
   MetaNetX MNXR101921

3695. HMR_7630
   Ca2+ [cytosol] + 3 Na+ [extracellular] -> Ca2+ [extracellular] + 3 Na+ [cytosol]
   Genes: SLC8A3 or SLC8A2 or SLC8A1
   MetaNetX MNXR96461

3696. Transport of Homocarnosine
   Ca2+ [cytosol] + H+ [extracellular] + Homocarnosine [cytosol] <-> Ca2+ [extracellular] + H+ [cytosol] + Homocarnosine [extracellular]
   Evidence: PMID 24514908

3697. Calcium (Ca+2) Transport via Diffusion (Extracellular to Cytosol), EC 3.6.3.8
   Ca2+ [extracellular] <-> Ca2+ [cytosol]
   Evidence: PMID 21749716
   MetaNetX MNXR96436

3698. HMR_7631
   Ca2+ [cytosol] + K+ [cytosol] + 4 Na+ [extracellular] -> Ca2+ [extracellular] + K+ [extracellular] + 4 Na+ [cytosol]
   Genes: SLC24A1 or SLC24A4 or SLC24A2 or SLC24A3 or SLC24A5
   MetaNetX MNXR101920

3699. HMR_7632
   Ca2+ [cytosol] + 4 Na+ [extracellular] + NH3 [cytosol] -> Ca2+ [extracellular] + 4 Na+ [cytosol] + NH3 [extracellular]
   Genes: SLC24A1 or SLC24A2
   MetaNetX MNXR101921

3700. Ca ATPase, EC 3.6.3.6
   ATP [cytosol] + Ca2+ [cytosol] + H2O [cytosol] -> ADP [cytosol] + Ca2+ [extracellular] + H+ [extracellular] + Pi [cytosol]
   Genes: ATP2B4 or ATP2B3 or ATP2B1 or ATP2B2
   Evidence: PMID 7876199, 8396145
   MetaNetX MNXR96438

3701. HMR_7633
   2 ATP [cytosol] + 2 H2O [cytosol] + 3 histamine [cytosol] -> 2 ADP [cytosol] + 2 H+ [cytosol] + 3 histamine [extracellular] + 2 Pi [cytosol]
   Genes: SLC18A1 or SLC18A2
   MetaNetX MNXR100640

3702. HMR_7639
   D-aspartate [extracellular] + H+ [extracellular] + K+ [cytosol] + 3 Na+ [extracellular] -> D-aspartate [cytosol] + H+ [cytosol] + K+ [extracellular] + 3 Na+ [cytosol]
   Genes: SLC1A3 or SLC1A6 or SLC1A1 or SLC1A2 or SLC1A7
   MetaNetX MNXR96082

3703. HMR_7640
   D-aspartate [cytosol] <-> D-aspartate [peroxisome]
   MetaNetX MNXR96081

3704. D-Aspartate Transport, Extracellular
   D-aspartate [cytosol] <-> D-aspartate [extracellular]
   MetaNetX MNXR96081

3705. HMR_7666
   biotin [extracellular] + H+ [extracellular] -> biotin [cytosol] + H+ [cytosol]
   Genes: SLC16A1
   MetaNetX MNXR96334

3706. HMR_7665
   biotin [cytosol] <-> biotin [nucleus]
   MetaNetX MNXR96333

3707. Release of Biotin Across the Basolatral Membrane
   biotin [cytosol] -> biotin [extracellular]
   Evidence: PMID 1953660, 21749321
   MetaNetX MNXR96333

3708. HMR_7667
   ATP [cytosol] + biotin [extracellular] + H2O [cytosol] + 2 Na+ [extracellular] -> ADP [cytosol] + biotin [cytosol] + H+ [cytosol] + 2 Na+ [cytosol] + Pi [cytosol]
   Genes: SLC5A6
   MetaNetX MNXR96336

3709. HMR 9609
   biotin [extracellular] + 2 Na+ [extracellular] -> biotin [cytosol] + 2 Na+ [cytosol]
   Genes: SLC5A6

3710. Biotin Transport via Sodium Symport
   ATP [cytosol] + biotin [extracellular] + H2O [cytosol] + Na+ [extracellular] -> ADP [cytosol] + biotin [cytosol] + H+ [cytosol] + Na+ [cytosol] + Pi [cytosol]
   Genes: SLC5A6
   Evidence: PMID 10329687, 10334869, 12646417, 15561972, 9516450
   MetaNetX MNXR96336

3711. Biotin Uptake (Antiport)
   biotin [extracellular] + H+ [cytosol] -> biotin [cytosol] + H+ [extracellular]
   Genes: SLC19A3
   Evidence: PMID 14770311, 15623830
   MetaNetX MNXR96337

3712. HMR_8015
   vitamin D3 [cytosol] -> vitamin D3 [extracellular]
   MetaNetX MNXR105203

3713. HMR_8364
   acetone [extracellular] + H+ [extracellular] -> acetone [cytosol] + H+ [cytosol]
   Genes: SLC16A7 or SLC16A3 or SLC16A1
   MetaNetX MNXR95230

3714. HMR_8365
   acetone [cytosol] + H+ [inner mitochondria] -> acetone [mitochondria] + H+ [mitochondria]
   Genes: SLC16A1
   MetaNetX MNXR95230

3715. Free Diffusion
   acetone [mitochondria] -> acetone [extracellular]
   Evidence: PMID 4358819

3716. HMR_8922
   2 ATP [cytosol] + 2 H2O [cytosol] + 3 L-metanephrine [cytosol] -> 2 ADP [cytosol] + 2 H+ [cytosol] + 3 L-metanephrine [extracellular] + 2 Pi [cytosol]
   MetaNetX MNXR101465

3717. Transport of Metanephrine
   L-metanephrine [extracellular] <-> L-metanephrine [cytosol]
   Evidence: PMID 24870542

3718. Metanephrine Secretion via Secretory Vesicle (ATP Driven), EC 1.1.1.37
   ATP [cytosol] + H2O [cytosol] + L-metanephrine [cytosol] -> ADP [cytosol] + H+ [cytosol] + L-metanephrine [extracellular] + Pi [cytosol]
   MetaNetX MNXR101465

3719. HMR_8923
   ATP [cytosol] + H2O [cytosol] + phylloquinone [extracellular] -> ADP [cytosol] + H+ [cytosol] + phylloquinone [cytosol] + Pi [cytosol]
   MetaNetX MNXR102652

3720. Transport of Vitamin K into Lymph
   phylloquinone [cytosol] -> phylloquinone [extracellular]
   Evidence: PMID 18841274
   MetaNetX MNXR105205

3721. HMR_8929
   D-proline [extracellular] + H+ [extracellular] -> D-proline [cytosol] + H+ [cytosol]
   Genes: SLC36A1
   MetaNetX MNXR103188

3722. D-Proline Transport, Extracellular
   D-proline [cytosol] <-> D-proline [extracellular]
   MetaNetX MNXR103209

3723. HMR 9178
   etiocholanolone [cytosol] <-> etiocholanolone [extracellular]

3724. HMR 9180
   D-ornithine [cytosol] <-> D-ornithine [extracellular]

3725. Transport of Ornithine, Extracellular Space
   D-ornithine [cytosol] + H+ [extracellular] <-> D-ornithine [extracellular] + H+ [cytosol]
   Evidence: PMID 12807890

3726. HMR_9195
   creatinine [cytosol] <-> creatinine [extracellular]
   Genes: SLC22A2

3727. HMR 9619
   creatinine [extracellular] + H+ [extracellular] -> creatinine [cytosol] + H+ [cytosol]
   Genes: SLC47A1 or SLC47A2

3728. HMR_2116
   vitamin D3 [cytosol] + H+ [inner mitochondria] -> H+ [mitochondria] + vitamin D3 [mitochondria]
   Genes: FOSL1

3729. Vitamin D3 Transport from Mitochondria
   vitamin D3 [mitochondria] -> vitamin D3 [cytosol]
   MetaNetX MNXR105203

3730. Vitamin D3 Transport in Mitochondria
   vitamin D3 [cytosol] -> vitamin D3 [mitochondria]
   MetaNetX MNXR105203

3731. HMR 2127
   calcitriol [cytosol] <-> calcitriol [mitochondria]

3732. HMR_2141, EC 1.14.13.126
   calcitriol + H+ + NADPH + O2 -> calcitetrol + H2O + NADP+  (mitochondria)
   Genes: CYP24A1
   KEGG R09515

3733. HMR_4743
   5-aminolevulinate [cytosol] <-> 5-aminolevulinate [mitochondria]
   MetaNetX MNXR95062

3734. HMR_6332
   ATP [mitochondria] + dADP [cytosol] -> ATP [cytosol] + dADP [mitochondria]
   Genes: SLC25A19
   Evidence: PMID 14598172
   MetaNetX MNXR97631

3735. HMR_7804
   dADP [mitochondria] + dCDP [cytosol] <-> dADP [cytosol] + dCDP [mitochondria]
   Genes: SLC25A19
   MetaNetX MNXR97628

3736. HMR_6335
   ADP [mitochondria] + dADP [cytosol] -> ADP [cytosol] + dADP [mitochondria]
   Genes: SLC25A19
   Evidence: PMID 14598172
   MetaNetX MNXR97630

3737. HMR_7806
   dADP [mitochondria] + dGDP [cytosol] <-> dADP [cytosol] + dGDP [mitochondria]
   Genes: SLC25A19
   MetaNetX MNXR97629

3738. HMR_7812
   dADP [cytosol] + dUDP [mitochondria] <-> dADP [mitochondria] + dUDP [cytosol]
   Genes: SLC25A19
   MetaNetX MNXR97634

3739. HMR_7820
   dADP [cytosol] + dTDP [mitochondria] <-> dADP [mitochondria] + dTDP [cytosol]
   Genes: SLC25A19
   MetaNetX MNXR97642

3740. HMR_7831
   dADP [mitochondria] + dUTP [cytosol] -> dADP [cytosol] + dUTP [mitochondria]
   Genes: SLC25A19
   MetaNetX MNXR97653

3741. HMR_7838
   dADP [mitochondria] + dTTP [cytosol] -> dADP [cytosol] + dTTP [mitochondria]
   Genes: SLC25A19
   MetaNetX MNXR97662

3742. HMR_7844
   dADP [mitochondria] + dCTP [cytosol] -> dADP [cytosol] + dCTP [mitochondria]
   Genes: SLC25A19
   MetaNetX MNXR97667

3743. HMR_7847
   dADP [mitochondria] + dGTP [cytosol] -> dADP [cytosol] + dGTP [mitochondria]
   Genes: SLC25A19
   MetaNetX MNXR97672

3744. HMR_7854
   dADP [mitochondria] + dATP [cytosol] -> dADP [cytosol] + dATP [mitochondria]
   Genes: SLC25A19
   MetaNetX MNXR97175

3745. HMR_7808
   dTDP [cytosol] + dUDP [mitochondria] <-> dTDP [mitochondria] + dUDP [cytosol]
   Genes: SLC25A19
   MetaNetX MNXR97632

3746. HMR_7818
   dGDP [cytosol] + dTDP [mitochondria] <-> dGDP [mitochondria] + dTDP [cytosol]
   Genes: SLC25A19
   MetaNetX MNXR97641

3747. HMR_7810
   dGDP [cytosol] + dUDP [mitochondria] <-> dGDP [mitochondria] + dUDP [cytosol]
   Genes: SLC25A19
   MetaNetX MNXR97633

3748. HMR_7824
   dCDP [mitochondria] + dGDP [cytosol] <-> dCDP [cytosol] + dGDP [mitochondria]
   Genes: SLC25A19
   MetaNetX MNXR97644

3749. HMR_7814
   dCDP [cytosol] + dUDP [mitochondria] <-> dCDP [mitochondria] + dUDP [cytosol]
   Genes: SLC25A19
   MetaNetX MNXR97635

3750. HMR_7822
   dCDP [cytosol] + dTDP [mitochondria] <-> dCDP [mitochondria] + dTDP [cytosol]
   Genes: SLC25A19
   MetaNetX MNXR97643

3751. HMR_7830
   dATP [cytosol] + dCDP [mitochondria] -> dATP [mitochondria] + dCDP [cytosol]
   Genes: SLC25A19
   MetaNetX MNXR97652

3752. HMR_7825
   ADP [mitochondria] + dCDP [cytosol] -> ADP [cytosol] + dCDP [mitochondria]
   Genes: SLC25A19
   MetaNetX MNXR97646

3753. HMR_7832
   dCDP [mitochondria] + dUTP [cytosol] -> dCDP [cytosol] + dUTP [mitochondria]
   Genes: SLC25A19
   MetaNetX MNXR97654

3754. HMR_7826
   ATP [mitochondria] + dCDP [cytosol] -> ATP [cytosol] + dCDP [mitochondria]
   Genes: SLC25A19
   MetaNetX MNXR97647

3755. HMR_7840
   dCDP [mitochondria] + dTTP [cytosol] -> dCDP [cytosol] + dTTP [mitochondria]
   Genes: SLC25A19
   MetaNetX MNXR97664

3756. HMR_7841
   dCDP [mitochondria] + dCTP [cytosol] -> dCDP [cytosol] + dCTP [mitochondria]
   Genes: SLC25A19
   MetaNetX MNXR97204

3757. HMR_7852
   dCDP [mitochondria] + dGTP [cytosol] -> dCDP [cytosol] + dGTP [mitochondria]
   Genes: SLC25A19
   MetaNetX MNXR97676

3758. HMR_7815
   ATP [mitochondria] + dTDP [cytosol] -> ATP [cytosol] + dTDP [mitochondria]
   Genes: SLC25A19
   MetaNetX MNXR97639

3759. HMR_7827
   dTDP [mitochondria] + dUTP [cytosol] -> dTDP [cytosol] + dUTP [mitochondria]
   Genes: SLC25A19
   MetaNetX MNXR97649

3760. HMR_7816
   ADP [mitochondria] + dTDP [cytosol] -> ADP [cytosol] + dTDP [mitochondria]
   Genes: SLC25A19
   MetaNetX MNXR97640

3761. HMR_7836
   dTDP [mitochondria] + dTTP [cytosol] -> dTDP [cytosol] + dTTP [mitochondria]
   Genes: SLC25A19
   MetaNetX MNXR97660

3762. HMR_7856
   dTDP [cytosol] <-> dTDP [nucleus]
   MetaNetX MNXR97803

3763. HMR_7848
   dATP [cytosol] + dTDP [mitochondria] -> dATP [mitochondria] + dTDP [cytosol]
   Genes: SLC25A19
   MetaNetX MNXR97673

3764. HMR_7850
   dGTP [cytosol] + dTDP [mitochondria] -> dGTP [mitochondria] + dTDP [cytosol]
   Genes: SLC25A19
   MetaNetX MNXR97675

3765. HMR_6334
   ATP [mitochondria] + dUDP [cytosol] -> ATP [cytosol] + dUDP [mitochondria]
   Genes: SLC25A19
   Evidence: PMID 14598172
   MetaNetX MNXR97637

3766. HMR_7828
   dUDP [mitochondria] + dUTP [cytosol] -> dUDP [cytosol] + dUTP [mitochondria]
   Genes: SLC25A19
   MetaNetX MNXR97650

3767. HMR_6337
   ADP [mitochondria] + dUDP [cytosol] -> ADP [cytosol] + dUDP [mitochondria]
   Genes: SLC25A19
   Evidence: PMID 14598172
   MetaNetX MNXR97636

3768. HMR_7835
   dTTP [cytosol] + dUDP [mitochondria] -> dTTP [mitochondria] + dUDP [cytosol]
   Genes: SLC25A19
   MetaNetX MNXR97659

3769. HMR_7858
   dUDP [cytosol] <-> dUDP [nucleus]
   MetaNetX MNXR97812

3770. HMR_7839
   dATP [cytosol] + dUDP [mitochondria] -> dATP [mitochondria] + dUDP [cytosol]
   Genes: SLC25A19
   MetaNetX MNXR97663

3771. HMR_7842
   dCTP [cytosol] + dUDP [mitochondria] -> dCTP [mitochondria] + dUDP [cytosol]
   Genes: SLC25A19
   MetaNetX MNXR97665

3772. HMR_7849
   dGTP [cytosol] + dUDP [mitochondria] -> dGTP [mitochondria] + dUDP [cytosol]
   Genes: SLC25A19
   MetaNetX MNXR97674

3773. HMR_7829
   dGDP [mitochondria] + dUTP [cytosol] -> dGDP [cytosol] + dUTP [mitochondria]
   Genes: SLC25A19
   MetaNetX MNXR97651

3774. HMR_6333
   ATP [mitochondria] + dGDP [cytosol] -> ATP [cytosol] + dGDP [mitochondria]
   Genes: SLC25A19
   Evidence: PMID 14598172
   MetaNetX MNXR97648

3775. HMR_7837
   dGDP [mitochondria] + dTTP [cytosol] -> dGDP [cytosol] + dTTP [mitochondria]
   Genes: SLC25A19
   MetaNetX MNXR97661

3776. HMR_6336
   ADP [mitochondria] + dGDP [cytosol] -> ADP [cytosol] + dGDP [mitochondria]
   Genes: SLC25A19
   Evidence: PMID 14598172
   MetaNetX MNXR106294

3777. HMR_7843
   dCTP [cytosol] + dGDP [mitochondria] -> dCTP [mitochondria] + dGDP [cytosol]
   Genes: SLC25A19
   MetaNetX MNXR97666

3778. HMR_7851
   dGDP [mitochondria] + dGTP [cytosol] -> dGDP [cytosol] + dGTP [mitochondria]
   Genes: SLC25A19
   MetaNetX MNXR97327

3779. HMR_7853
   dATP [cytosol] + dGDP [mitochondria] -> dATP [mitochondria] + dGDP [cytosol]
   Genes: SLC25A19
   MetaNetX MNXR97677

3780. HMR 1104
   leukotriene B4 [cytosol] <-> leukotriene B4 [peroxisome]

3781. HMR_1286
   leukotriene E4 [cytosol] -> leukotriene E4 [peroxisome]

3782. HMR 9179
   D-ornithine [cytosol] <-> D-ornithine [peroxisome]

3783. Transport of Ornithine, Peroxisomal
   D-ornithine [peroxisome] + H+ [cytosol] <-> D-ornithine [cytosol] + H+ [peroxisome]
   Evidence: PMID 12807890

3784. HMR_1089
   leukotriene E4 [cytosol] <-> leukotriene E4 [nucleus]

3785. HMR_1094
   leukotriene A4 [cytosol] <-> leukotriene A4 [nucleus]

3786. HMR_5424
   N-acetylneuraminate [cytosol] <-> N-acetylneuraminate [nucleus]
   MetaNetX MNXR95292

3787. HMR_8828
   PI pool [cytosol] <-> PI pool [nucleus]
   MetaNetX MNXR102336

3788. HMR_8894
   GMP [cytosol] <-> GMP [nucleus]
   MetaNetX MNXR100386

3789. HMR_7196
   H+ [cytosol] + N-acetylneuraminate [cytosol] <-> H+ [lysosome] + N-acetylneuraminate [lysosome]
   Genes: SLC17A5
   MetaNetX MNXR95291

3790. HMR 7727
   GMP [cytosol] <-> GMP [lysosome]

3791. HMR_7331
   GMP [cytosol] <-> GMP [Golgi apparatus]
   MetaNetX MNXR100386

3792. HMR_7733
   GDP-L-fucose [cytosol] + GMP [Golgi apparatus] <-> GDP-L-fucose [Golgi apparatus] + GMP [cytosol]
   Genes: SLC35C1
   MetaNetX MNXR100089

3793. HMR 1316
   thromboxane B2 [cytosol] <-> thromboxane B2 [endoplasmic reticulum]

3794. HMR_1672
   7alpha-hydroxycholest-4-en-3-one [cytosol] <-> 7alpha-hydroxycholest-4-en-3-one [endoplasmic reticulum]
   Evidence: PMID 12543708
   MetaNetX MNXR105234

3795. Active Transport
   7alpha-hydroxycholest-4-en-3-one [endoplasmic reticulum] + ATP [endoplasmic reticulum] + H2O [endoplasmic reticulum] -> 7alpha-hydroxycholest-4-en-3-one [cytosol] + ADP [endoplasmic reticulum] + H+ [endoplasmic reticulum] + Pi [endoplasmic reticulum]
   Evidence: PMID 12543708
   MetaNetX MNXR105427

3796. Transport of 7Alpha-Hydroxycholest-4-En-3-One, Active Transport
   7alpha-hydroxycholest-4-en-3-one [cytosol] + ATP [cytosol] + H2O [cytosol] -> ADP [cytosol] + H+ [cytosol] + Pi [cytosol] + 7alpha-hydroxycholest-4-en-3-one [extracellular]
   Genes: ABCB11 or ABCC3 or ABCC11
   Evidence: PMID 19498215

3797. Transport of 7Alpha-Hydroxycholest-4-En-3-One, Sodium Symport
   7alpha-hydroxycholest-4-en-3-one [cytosol] + Na+ [cytosol] <-> Na+ [extracellular] + 7alpha-hydroxycholest-4-en-3-one [extracellular]
   Genes: SLC10A1
   Evidence: PMID 19498215

3798. HMR_5203
   apoB100 [cytosol] -> apoB100 [endoplasmic reticulum]
   Evidence: PMID 12006608

3799. HMR_5211
   apoE [cytosol] -> apoE [endoplasmic reticulum]
   Evidence: PMID 12006608

3800. HMR_8553
   LTD4 [cytosol] <-> LTD4 [endoplasmic reticulum]
   MetaNetX MNXR101047

3801. HMR_8914
   leukotriene A4 [cytosol] <-> leukotriene A4 [endoplasmic reticulum]
   MetaNetX MNXR101044

3802. HMR_8915
   leukotriene B4 [cytosol] <-> leukotriene B4 [endoplasmic reticulum]
   MetaNetX MNXR101045

3803. HMR 9177
   etiocholanolone [cytosol] <-> etiocholanolone [endoplasmic reticulum]

3804. Transport of 3Alpha-Hydroxy-5Beta-Androstan-17-One, Endoplasmatic Reticulum
   ATP [cytosol] + etiocholanolone [endoplasmic reticulum] + H2O [cytosol] -> ADP [cytosol] + etiocholanolone [cytosol] + H+ [cytosol] + Pi [cytosol]
   Evidence: PMID 15290871

3805. Transport of 3Alpha-Hydroxy-5Beta-Androstan-17-One, Extracellular
   ATP [cytosol] + etiocholanolone [cytosol] + H2O [cytosol] -> ADP [cytosol] + etiocholanolone [extracellular] + H+ [cytosol] + Pi [cytosol]
   Genes: ABCB1
   Evidence: PMID 15290871

3806. Histamine Secretion via Secretory Vesicle (ATP Driven), EC 2.7.1.1
   ATP [cytosol] + H2O [cytosol] + histamine [cytosol] -> ADP [cytosol] + H+ [cytosol] + histamine [extracellular] + Pi [cytosol]
   Genes: SLC18A1 or SLC18A2
   Evidence: PMID 12827358, 15383652
   MetaNetX MNXR100640

3807. Transport of Pristanoyl Coenzyme A, Peroxisomal
   Pristanoyl Coenzyme A [peroxisome] <-> Pristanoyl Coenzyme A [cytosol]
   MetaNetX MNXR103184

3808. Transport of Pristanoylcoa from Cytosol to Peroxisomes.
   ATP [cytosol] + H2O [cytosol] + Pristanoyl Coenzyme A [cytosol] -> ADP [cytosol] + H+ [cytosol] + Pi [cytosol] + Pristanoyl Coenzyme A [peroxisome]
   Genes: ABCD3
   Evidence: PMID 11356164
   MetaNetX MNXR103183

3809. Phosphatidylserine Flippase
   ATP [cytosol] + H2O [cytosol] + PS-LD pool [extracellular] -> ADP [cytosol] + H+ [cytosol] + Pi [cytosol] + PS-LD pool [cytosol]
   Genes: ATP8A1 or ATP10A
   Evidence: PMID 10198212, 10856717, 11353404
   MetaNetX MNXR103247

3810. Phosphatidylserine Flippase
   ATP [cytosol] + H2O [cytosol] + PS-LD pool [cytosol] -> ADP [cytosol] + H+ [cytosol] + Pi [cytosol] + PS-LD pool [mitochondria]
   Genes: ATP8A1 or ATP10A
   Evidence: PMID 10198212, 10856717, 11353404
   MetaNetX MNXR103249

3811. Transport of Phosphatidylserine, EC 2.7.8.8
   PS-LD pool [extracellular] <-> PS-LD pool [cytosol]
   MetaNetX MNXR103316

3812. Phosphatidylserine Transport by ABCa1
   ATP [cytosol] + H2O [cytosol] + PS-LD pool [cytosol] -> ADP [cytosol] + H+ [cytosol] + Pi [cytosol] + PS-LD pool [extracellular]
   Genes: ABCA1

3813. Cholesterol Ester Transporter
   cholesterol-ester pool [extracellular] <-> cholesterol-ester pool [cytosol]
   Evidence: PMID 12840657
   MetaNetX MNXR105236

3814. Transport of Cholesterol Ester
   cholesterol-ester pool [cytosol] -> cholesterol-ester pool [extracellular]

3815. Release of B12 by SIMPle Diffusion
   cobamide-coenzyme [cytosol] -> cobamide-coenzyme [extracellular]
   MetaNetX MNXR96480

3816. Transport of Adenosylcobalamin into the Intestine
   cobamide-coenzyme [extracellular] -> cobamide-coenzyme [cytosol]
   Genes: CUBN and CBLIF and AMN

3817. Transport of Glycylproline by the Apical Pept1 Amino Acid Transporters
   H+ [extracellular] + Glycylproline [extracellular] -> H+ [cytosol] + Glycylproline [cytosol]
   Genes: SLC15A1
   Evidence: PMID 7858848, 14965252, 14977407, 10330047
   MetaNetX MNXR100359

3818. Transport of Glycylproline
   Glycylproline [cytosol] <-> Glycylproline [extracellular]
   Evidence: PMID 24870542

3819. Transport of Leucylleucine by the Apical Pept1 Amino Acid Transporters
   H+ [extracellular] + Leucylleucine [extracellular] -> H+ [cytosol] + Leucylleucine [cytosol]
   Genes: SLC15A1
   Evidence: PMID 7858848, 14965252, 14977407, 10330047
   MetaNetX MNXR101051

3820. Transport of Leucylleucine, Reversible
   Leucylleucine [cytosol] <-> Leucylleucine [extracellular]
   Evidence: PMID 24870542

3821. Transport of Prolylglycine by the Apical Pept1 Amino Acid Transporters
   H+ [extracellular] + L-Prolinylglycine [extracellular] -> H+ [cytosol] + L-Prolinylglycine [cytosol]
   Genes: SLC15A1
   Evidence: PMID 7858848, 14965252, 14977407, 10330047
   MetaNetX MNXR103189

3822. Transport of Prolylglycine
   L-Prolinylglycine [cytosol] <-> L-Prolinylglycine [extracellular]
   Evidence: PMID 24870542

3823. Vitamin Transport by ABCa4
   ATP [cytosol] + H2O [cytosol] + retinal [extracellular] -> ADP [cytosol] + H+ [cytosol] + Pi [cytosol] + retinal [cytosol]
   Genes: ABCA4

3824. Transport of Retinal
   retinal [cytosol] <-> retinal [extracellular]
   Evidence: PMID 24870542

3825. Transport of O-Propanoylcarnitine
   Na+ [cytosol] + O-propanoylcarnitine [cytosol] -> Na+ [extracellular] + O-propanoylcarnitine [extracellular]
   Genes: SLC22A5

3826. Transport of O-Propanoylcarnitine, Sodium Symport
   O-propanoylcarnitine [cytosol] <-> O-propanoylcarnitine [extracellular]

3827. Transport of O-Propanoylcarnitine
   O-propanoylcarnitine [extracellular] <-> O-propanoylcarnitine [cytosol]

3828. Transport of 6Z,9Z-Octadecadienoylcarnitine
   (6Z,9Z)-octadecadienoylcarnitine [cytosol] + Na+ [cytosol] -> Na+ [extracellular] + (6Z,9Z)-octadecadienoylcarnitine [extracellular]
   Genes: SLC22A5

3829. Transport of 6Z,9Z-Octadecadienoylcarnitine
   (6Z,9Z)-octadecadienoylcarnitine [extracellular] <-> (6Z,9Z)-octadecadienoylcarnitine [cytosol]

3830. Transport of L-Oleoylcarnitine
   Na+ [cytosol] + octadecenoylcarnitine(5) [cytosol] -> Na+ [extracellular] + octadecenoylcarnitine(5) [extracellular]
   Genes: SLC22A5

3831. Transport of L-Oleoylcarnitine
   octadecenoylcarnitine(5) [extracellular] <-> octadecenoylcarnitine(5) [cytosol]

3832. Transport of O-Octadecanoyl-R-Carnitine
   Na+ [cytosol] + stearoylcarnitine [cytosol] -> Na+ [extracellular] + stearoylcarnitine [extracellular]
   Genes: SLC22A5

3833. Transport of O-Octadecanoyl-R-Carnitine
   stearoylcarnitine [extracellular] <-> stearoylcarnitine [cytosol]

3834. Transport of Palmitoleoyl-Carnitine
   Na+ [cytosol] + palmitoleoyl-carnitine [cytosol] -> Na+ [extracellular] + palmitoleoyl-carnitine [extracellular]
   Genes: SLC22A5

3835. Transport of Palmitoleoyl-Carnitine
   palmitoleoyl-carnitine [extracellular] <-> palmitoleoyl-carnitine [cytosol]

3836. Transport of Elaidic Carnitine, Sodium Symport, EC 3.1.1.4
   (9E)-octadecenoylcarnitine [cytosol] + Na+ [cytosol] <-> Na+ [extracellular] + (9E)-octadecenoylcarnitine [extracellular]

3837. Transport of Elaidic Carnitine by Diffusion
   (9E)-octadecenoylcarnitine [cytosol] <-> (9E)-octadecenoylcarnitine [extracellular]

3838. Transport of Elaidic Carnitine
   (9E)-octadecenoylcarnitine [extracellular] <-> (9E)-octadecenoylcarnitine [cytosol]

3839. Transport of Tetradecanoyl Carnitine, Sodium Symport, EC 3.1.1.4
   Na+ [cytosol] + tetradecenoylcarnitine(5) [cytosol] <-> Na+ [extracellular] + tetradecenoylcarnitine(5) [extracellular]

3840. Transport of Tetradecanoyl Carnitine
   tetradecenoylcarnitine(5) [extracellular] <-> tetradecenoylcarnitine(5) [cytosol]

3841. Transport of 12-Hydroperoxyeicosa-5, 8, 10, 14-Tetraenoate, by FATP, EC 3.1.1.4
   12(S)-HPETE [cytosol] + ATP [cytosol] + H2O [cytosol] -> 12(S)-HPETE [extracellular] + ADP [cytosol] + H+ [cytosol] + Pi [cytosol]
   Evidence: PMID 9831619, 5555776, 23104810

3842. Transport of 12-Hydroperoxyeicosa-5, 8, 10, 14-Tetraenoate, by Diffusion
   12(S)-HPETE [extracellular] -> 12(S)-HPETE [cytosol]
   Evidence: PMID 17494091, 17164132, 8593700

3843. Transport of 15(S)-HPETE, Active Transport, EC 3.1.1.4
   15(S)-HPETE [cytosol] + ATP [cytosol] + H2O [cytosol] -> ADP [cytosol] + H+ [cytosol] + Pi [cytosol] + 15(S)-HPETE [extracellular]
   Evidence: PMID 23104810

3844. Transport of 15(S)-HPETE, Diffusion
   15(S)-HPETE [extracellular] -> 15(S)-HPETE [cytosol]
   Evidence: PMID 17494091, 17164132, 8593700

3845. Transport of 5-Amino-4-Oxopentanoate, Proton Symport, EC 3.1.1.4
   5-aminolevulinate [cytosol] + 2 H+ [cytosol] <-> 2 H+ [extracellular] + 5-aminolevulinate [extracellular]
   Evidence: PMID 11752223

3846. 5-Aminolevulinate Transport in via Proton Symport
   H+ [extracellular] + 5-aminolevulinate [extracellular] -> 5-aminolevulinate [cytosol] + H+ [cytosol]
   Evidence: PMID 21749716
   MetaNetX MNXR95061

3847. Transport of 11, 12-EET, FATP
   11,12-EET [cytosol] + ATP [cytosol] + H2O [cytosol] -> ADP [cytosol] + H+ [cytosol] + Pi [cytosol] + 11,12-EET [extracellular]
   Evidence: PMID 23104810

3848. Transport of 11, 12-EET, Diffusion
   11,12-EET [extracellular] -> 11,12-EET [cytosol]
   Evidence: PMID 17494091, 17164132, 8593700

3849. Transport of 14, 15-EET, Active Transport
   14,15-EET [cytosol] + ATP [cytosol] + H2O [cytosol] -> ADP [cytosol] + H+ [cytosol] + Pi [cytosol] + 14,15-EET [extracellular]
   Evidence: PMID 9831619, 5555776, 23104810

3850. Transport of 14, 15-EET, Diffusion
   14,15-EET [extracellular] -> 14,15-EET [cytosol]
   Evidence: PMID 17494091, 17164132, 8593700

3851. Transport of 12S-HHT, FATP
   12(S)-HHT [cytosol] + ATP [cytosol] + H2O [cytosol] -> ADP [cytosol] + H+ [cytosol] + Pi [cytosol] + 12(S)-HHT [extracellular]
   Evidence: PMID 24653705, 9831619, 5555776, 23104810

3852. Transport of 12S-HHT by Diffusion
   12(S)-HHT [extracellular] -> 12(S)-HHT [cytosol]
   Evidence: PMID 17494091, 17164132, 8593700

3853. Transport of 15-Hydroxy- (8Z, 11Z, 13E)-Eicosatrienoate, Active Transport
   15(S)-HETrE [cytosol] + ATP [cytosol] + H2O [cytosol] -> ADP [cytosol] + H+ [cytosol] + Pi [cytosol] + 15(S)-HETrE [extracellular]
   Evidence: PMID 24653705, 9831619, 5555776, 23104810

3854. Transport of 15-Hydroxy- (8Z, 11Z, 13E)-Eicosatrienoate, Active
   ATP [cytosol] + H2O [cytosol] + 15(S)-HETrE [extracellular] -> 15(S)-HETrE [cytosol] + ADP [cytosol] + H+ [cytosol] + Pi [cytosol]
   Genes: SLC27A5 or SLC27A6 or SLC27A1 or SLC27A2 or SLC27A3 or SLC27A4
   Evidence: PMID 16868315, 17901542, 17495600

3855. Transport of 15(S)-HEPE, Active Transport
   15(S)-HEPE [cytosol] + ATP [cytosol] + H2O [cytosol] -> ADP [cytosol] + H+ [cytosol] + Pi [cytosol] + 15(S)-HEPE [extracellular]
   Evidence: PMID 24653705, 9831619, 5555776, 23104810

3856. Transport of 15(S)-HEPE, Diffusion
   15(S)-HEPE [extracellular] -> 15(S)-HEPE [cytosol]
   Evidence: PMID 17494091, 17164132, 8593700

3857. Transport of 14, 15-DIHETE, Active Transport
   14,15-DiHETE [cytosol] + ATP [cytosol] + H2O [cytosol] -> ADP [cytosol] + H+ [cytosol] + Pi [cytosol] + 14,15-DiHETE [extracellular]
   Evidence: PMID 24653705, 9831619, 5555776, 23104810

3858. Transport of 14, 15-DIHETE, Diffusion
   14,15-DiHETE [extracellular] -> 14,15-DiHETE [cytosol]
   Evidence: PMID 17494091, 17164132, 8593700

3859. Secretion of P-Cresol Sulfate
   P-Cresol Sulfate [cytosol] -> P-Cresol Sulfate [extracellular]
   Evidence: PMID 21343587

3860. Uptake of P-Cresol Sulfate
   P-Cresol Sulfate [extracellular] -> P-Cresol Sulfate [cytosol]
   Evidence: PMID 21343587

3861. 3-Hydroxycinnamic Acid Uptake
   3-Hydroxycinnamic Acid [extracellular] -> 3-Hydroxycinnamic Acid [cytosol]
   Evidence: PMID 12904817

3862. 3-Hydroxycinanmic Acid Secretion
   3-Hydroxycinnamic Acid [cytosol] -> 3-Hydroxycinnamic Acid [extracellular]
   Evidence: PMID 12904817

3863. 3-Hydroxyphenylpropionic Acid Uptake
   3-Hydroxyphenylpropionic Acid (3-Hppa) [extracellular] -> 3-Hydroxyphenylpropionic Acid (3-Hppa) [cytosol]
   Evidence: PMID 12904817, 12663291

3864. 3-Hydroxyphenylpropionic Acid Secretion
   3-Hydroxyphenylpropionic Acid (3-Hppa) [cytosol] -> 3-Hydroxyphenylpropionic Acid (3-Hppa) [extracellular]
   Evidence: PMID 12904817, 12663291

3865. Transport of L-Normetanephrine
   normetanephrine [extracellular] <-> normetanephrine [cytosol]
   Evidence: PMID 24870542

3866. L-Normetanephrine Seceretion via Secretory Vesicle (ATP Driven)
   2 ATP [cytosol] + 2 H2O [cytosol] + 3 normetanephrine [cytosol] -> 2 ADP [cytosol] + 2 H+ [cytosol] + 2 Pi [cytosol] + 3 normetanephrine [extracellular]
   Evidence: PMID 21749716
   MetaNetX MNXR102002

3867. N-Acetylneuraminate Proton Symport, EC 3.1.4.12
   H+ [extracellular] + N-acetylneuraminate [extracellular] -> H+ [cytosol] + N-acetylneuraminate [cytosol]
   Evidence: PMID 21749716
   MetaNetX MNXR95291

3868. N-Acetylneuraminate Export
   N-acetylneuraminate [cytosol] -> N-acetylneuraminate [extracellular]
   Evidence: PMID 25901891

3869. Transport of 1-Phosphatidyl-1D-Myo-Inositol
   PI pool [cytosol] -> PI pool [extracellular]
   Evidence: PMID 8145081

3870. Transport of 1-Phosphatidyl-1D-Myo-Inositol, Vescicular, EC 3.6.3.44, 3.6.3.1
   PI pool [extracellular] -> PI pool [cytosol]
   Evidence: PMID 10856719

3871. Transport of 1-Palmitoylglycerophosphoinositol
   1-Palmitoylglycerophosphoinositol [cytosol] -> 1-Palmitoylglycerophosphoinositol [extracellular]
   Evidence: PMID 8145081

3872. Transport of 1-Palmitoylglycerophosphoinositol, Vescicular
   1-Palmitoylglycerophosphoinositol [extracellular] -> 1-Palmitoylglycerophosphoinositol [cytosol]
   Evidence: PMID 10856719

3873. Transport of 1-Arachidonoylglycerophosphoinositol
   1-Arachidonoylglycerophosphoinositol [cytosol] -> 1-Arachidonoylglycerophosphoinositol [extracellular]
   Evidence: PMID 8145081

3874. Transport of 1-Arachidonoylglycerophosphoinositol, Vescicular
   1-Arachidonoylglycerophosphoinositol [extracellular] -> 1-Arachidonoylglycerophosphoinositol [cytosol]
   Evidence: PMID 10856719

3875. Transport of 1-Stearoylglycerophosphoinositol
   1-Stearoylglycerophosphoinositol [cytosol] -> 1-Stearoylglycerophosphoinositol [extracellular]
   Evidence: PMID 8145081

3876. Transport of 1-Stearoylglycerophosphoinositol, Vescicular
   1-Stearoylglycerophosphoinositol [extracellular] -> 1-Stearoylglycerophosphoinositol [cytosol]
   Evidence: PMID 10856719

3877. Transport of 1-Docosahexenoylglycerophosphocholine (Delta 4, 7, 10, 13, 16, 19), Sn1-Lpc (22:6), EC 3.6.3.44, 3.6.3.1
   ATP [cytosol] + H2O [cytosol] + 1-Docosahexenoylglycerophosphocholine (Delta 4, 7, 10, 13, 16, 19), Sn1-Lpc (22:6) [cytosol] -> ADP [cytosol] + H+ [cytosol] + Pi [cytosol] + 1-Docosahexenoylglycerophosphocholine (Delta 4, 7, 10, 13, 16, 19), Sn1-Lpc (22:6) [extracellular]
   Genes: ABCB4 or ATP8B1 or ATP8B2 or ABCA1 or ATP10A
   Evidence: PMID 9070263, 11355874, 25947375

3878. Transport of 1-Docosahexenoylglycerophosphocholine (Delta 4, 7, 10, 13, 16, 19), Sn1-Lpc (22:6), Vescicular, EC 3.6.3.44, 3.6.3.1
   1-Docosahexenoylglycerophosphocholine (Delta 4, 7, 10, 13, 16, 19), Sn1-Lpc (22:6) [extracellular] -> 1-Docosahexenoylglycerophosphocholine (Delta 4, 7, 10, 13, 16, 19), Sn1-Lpc (22:6) [cytosol]
   Evidence: PMID 10856719

3879. Transport of 2-Linoleoylglycerophosphocholine, EC 3.6.3.44, 3.6.3.1
   ATP [cytosol] + H2O [cytosol] + 2-Linoleoylglycerophosphocholine [cytosol] -> ADP [cytosol] + H+ [cytosol] + Pi [cytosol] + 2-Linoleoylglycerophosphocholine [extracellular]
   Genes: ABCB4 or ATP8B1 or ATP8B2 or ABCA1 or ATP10A
   Evidence: PMID 9070263, 11355874, 25947375

3880. Transport of 2-Linoleoylglycerophosphocholine, Vescicular
   2-Linoleoylglycerophosphocholine [extracellular] -> 2-Linoleoylglycerophosphocholine [cytosol]
   Evidence: PMID 10856719

3881. Transport of 2-Oleoylglycerophosphocholine, EC 3.6.3.44, 3.6.3.1
   ATP [cytosol] + H2O [cytosol] + 2-Oleoylglycerophosphocholine [cytosol] -> ADP [cytosol] + H+ [cytosol] + Pi [cytosol] + 2-Oleoylglycerophosphocholine [extracellular]
   Genes: ABCB4 or ATP8B1 or ATP8B2 or ABCA1 or ATP10A
   Evidence: PMID 9070263, 11355874, 25947375

3882. Transport of 2-Oleoylglycerophosphocholine, Vescicular
   2-Oleoylglycerophosphocholine [extracellular] -> 2-Oleoylglycerophosphocholine [cytosol]
   Evidence: PMID 10856719

3883. Transport of 2-Stearoylglycerophosphocholine, EC 3.6.3.44, 3.6.3.1
   ATP [cytosol] + H2O [cytosol] + 2-Stearoylglycerophosphocholine [cytosol] -> ADP [cytosol] + H+ [cytosol] + Pi [cytosol] + 2-Stearoylglycerophosphocholine [extracellular]
   Genes: ABCB4 or ATP8B1 or ATP8B2 or ABCA1 or ATP10A
   Evidence: PMID 9070263, 11355874, 25947375

3884. Transport of 2-Stearoylglycerophosphocholine, Vescicular
   2-Stearoylglycerophosphocholine [extracellular] -> 2-Stearoylglycerophosphocholine [cytosol]
   Evidence: PMID 10856719

3885. Transport of 1-Arachidonoyl-Glycero-3-Phosphocholine, EC 3.6.3.44, 3.6.3.1
   ATP [cytosol] + H2O [cytosol] + 1-Arachidonoyl-Glycero-3-Phosphocholine [cytosol] -> ADP [cytosol] + H+ [cytosol] + Pi [cytosol] + 1-Arachidonoyl-Glycero-3-Phosphocholine [extracellular]
   Genes: ABCB4 or ATP8B1 or ATP8B2 or ABCA1 or ATP10A
   Evidence: PMID 9070263, 11355874, 25947375

3886. Transport of 1-Arachidonoyl-Glycero-3-Phosphocholine, Vescicular
   1-Arachidonoyl-Glycero-3-Phosphocholine [extracellular] -> 1-Arachidonoyl-Glycero-3-Phosphocholine [cytosol]
   Evidence: PMID 10856719

3887. Transport of 1-Docosahexaenoylglycerophosphocholine, EC 3.6.3.44, 3.6.3.1
   ATP [cytosol] + H2O [cytosol] + 1-Docosahexaenoylglycerophosphocholine [cytosol] -> ADP [cytosol] + H+ [cytosol] + Pi [cytosol] + 1-Docosahexaenoylglycerophosphocholine [extracellular]
   Genes: ABCB4 or ATP8B1 or ATP8B2 or ABCA1 or ATP10A
   Evidence: PMID 9070263, 11355874, 25947375

3888. Transport of 1-Docosahexaenoylglycerophosphocholine, Vescicular
   1-Docosahexaenoylglycerophosphocholine [extracellular] -> 1-Docosahexaenoylglycerophosphocholine [cytosol]
   Evidence: PMID 10856719

3889. Transport of 1-Eicosadienoylglycerophosphocholine (Delta 11, 14), EC 3.6.3.44, 3.6.3.1
   ATP [cytosol] + H2O [cytosol] + 1-Eicosadienoylglycerophosphocholine (Delta 11,14) [cytosol] -> ADP [cytosol] + H+ [cytosol] + Pi [cytosol] + 1-Eicosadienoylglycerophosphocholine (Delta 11,14) [extracellular]
   Genes: ABCB4 or ATP8B1 or ATP8B2 or ABCA1 or ATP10A
   Evidence: PMID 9070263, 11355874, 25947375

3890. Transport of 1-Eicosadienoylglycerophosphocholine (Delta 11, 14), Vescicular
   1-Eicosadienoylglycerophosphocholine (Delta 11,14) [extracellular] -> 1-Eicosadienoylglycerophosphocholine (Delta 11,14) [cytosol]
   Evidence: PMID 10856719

3891. Transport of 1-Eicosatrienoylglycerophosphocholine (Delta 11, 14, 17), EC 3.6.3.44, 3.6.3.1
   ATP [cytosol] + H2O [cytosol] + 1-Eicosatrienoylglycerophosphocholine (Delta 11, 14, 17) [cytosol] -> ADP [cytosol] + H+ [cytosol] + Pi [cytosol] + 1-Eicosatrienoylglycerophosphocholine (Delta 11, 14, 17) [extracellular]
   Genes: ABCB4 or ATP8B1 or ATP8B2 or ABCA1 or ATP10A
   Evidence: PMID 9070263, 11355874, 25947375

3892. Transport of 1-Eicosatrienoylglycerophosphocholine (Delta 11, 14, 17), Vescicular
   1-Eicosatrienoylglycerophosphocholine (Delta 11, 14, 17) [extracellular] -> 1-Eicosatrienoylglycerophosphocholine (Delta 11, 14, 17) [cytosol]
   Evidence: PMID 10856719

3893. Transport of 1-Heptadecanoylglycerophosphocholine, EC 3.6.3.44, 3.6.3.1
   ATP [cytosol] + H2O [cytosol] + 1-Heptadecanoylglycerophosphocholine [cytosol] -> ADP [cytosol] + H+ [cytosol] + Pi [cytosol] + 1-Heptadecanoylglycerophosphocholine [extracellular]
   Genes: ABCB4 or ATP8B1 or ATP8B2 or ABCA1 or ATP10A
   Evidence: PMID 9070263, 11355874, 25947375

3894. Transport of 1-Heptadecanoylglycerophosphocholine, Vescicular
   1-Heptadecanoylglycerophosphocholine [extracellular] -> 1-Heptadecanoylglycerophosphocholine [cytosol]
   Evidence: PMID 10856719

3895. Transport of 1-Linoleoylglycerophosphocholine (Delta 9, 12), EC 3.6.3.44, 3.6.3.1
   ATP [cytosol] + H2O [cytosol] + 1-Linoleoylglycerophosphocholine (Delta 9,12) [cytosol] -> ADP [cytosol] + H+ [cytosol] + Pi [cytosol] + 1-Linoleoylglycerophosphocholine (Delta 9,12) [extracellular]
   Genes: ABCB4 or ATP8B1 or ATP8B2 or ABCA1 or ATP10A
   Evidence: PMID 9070263, 11355874, 25947375